Starch and sucrose metabolism in Helicobacter pylori ELS37
Subsystem of Path2Models BMID000000141035, a genome-scale metabolic model of Helicobacter pylori ELS37. It holds 5 reactions and 4 genes.
The model assigns no subsystems; reactions are grouped by the KEGG pathway of their KEGG reaction, so a group may be only a fragment of its pathway. Arrows are two-way because the pipeline did not curate directions.

1. alpha-D-Glucose 6-phosphate ketol-isomerase, EC 5.3.1.9
   beta-D-fructofuranose 6-phosphate(2-) <-> alpha-D-glucose 6-phosphate(2-)  (intracellular)
   Genes: HPELS_06045

2. alpha-D-Glucose 1-phosphate 1,6-phosphomutase, EC 5.4.2.10, 5.4.2.2, 5.4.2.5, 5.4.2.6, 5.4.2.8
   alpha-D-glucose 6-phosphate(2-) <-> alpha-D-glucose 1-phosphate(2-)  (intracellular)
   Genes: HPELS_06625

3. UTP:alpha-D-glucose-1-phosphate uridylyltransferase, EC 2.7.7.9
   H(+) + diphosphate(3-) + UDP-D-glucose(2-) <-> H(+) + UTP (3-) + alpha-D-glucose 1-phosphate(2-)  (intracellular)
   Genes: HPELS_03305

4. ATP:alpha-D-glucose 6-phosphotransferase, EC 2.7.1.1, 2.7.1.2
   H(+) + alpha-D-glucose 6-phosphate(2-) + ADP <-> ATP + alpha-D-glucose  (intracellular)
   Genes: HPELS_01165

5. alpha-D-Glucose 6-phosphate phosphohydrolase, EC 3.1.3.9
   H2O + alpha-D-glucose 6-phosphate(2-) <-> phosphate + alpha-D-glucose  (intracellular)
   Genes: HPELS_01165

Genes: HPELS_06045, HPELS_06625, HPELS_01165, HPELS_03305